Nitrogen metabolism in an organism or community that the file does not name
Subsystem of BOFsensitivity_Yl (jdtibochab/sensitivityAnalysis), a genome-scale metabolic model of an organism or community that the file does not name. It holds 10 reactions and 13 genes.

reaction | equation | compartment | EC | gene rule | PMID
acetamidase | acetamide + H2O => Acetate + H+ + Ammonium | cytosol | - | (genemark_Scaffold_528-abinit-gene-0.9) or (genemark_Scaffold_888-abinit-gene-0.36) or (genemark_Scaffold_89-abinit-gene-1.79) | -
carbamoyl-phosphate synthase (ammonia) | 2 ATP + CO2 + H2O + Ammonium => 2 ADP + Carbamoyl phosphate + 3 H+ + Phosphate | chloroplast | 6.3.4.16 | augustus_masked_Scaffold_835-abinit-gene-0.5 | -
glutamate synthase (NADPH) | 2-Oxoglutarate + L-Glutamine + H+ + NADPH => 2 L-Glutamate + NADP+ | chloroplast | - | XM_002505480.1.2 | -
glycine synthase | CO2 + 5,10-Methylenetetrahydrofolate + NADH + Ammonium => Glycine + NAD+ + 5,6,7,8-Tetrahydrofolate | mitochondrion | - | maker_Scaffold_801-augustus-gene-0.50 | -
nitrite reductase (NO-forming) | Ferrocytochrome c + 2 H+ + Nitrite => Ferricytochrome c + H2O + Nitric oxide | chloroplast | - | - | -
Ammonia:ferredoxin oxidoreductase | 6 Reduced ferredoxin + 8 H+ + Nitrite => 6 Oxidized ferredoxin + 2 H2O + Ammonium | chloroplast | 1.7.7.1 | (maker_Scaffold_390-augustus-gene-0.118 and maker_Scaffold_1065-augustus-gene-0.34) or (maker_Scaffold_390-augustus-gene-0.118 and augustus_masked_Scaffold_10-abinit-gene-0.1) or (maker_Scaffold_390-augustus-gene-0.118 and augustus_masked_Scaffold_116-abinit-gene-0.3) or (maker_Scaffold_390-augustus-gene-0.118 and augustus_masked_Scaffold_724-abinit-gene-0.14) | -
nitric oxide, NADH2:oxygen oxidoreductase | NADH + 2 Nitric oxide + 2 O2 => H+ + NAD+ + 2 Nitrate | cytosol | 1.14.12.17 | - | -
nitrate reductase (NADH) | H+ + NADH + Nitrate => H2O + NAD+ + Nitrite | cytosol | 1.7.1.1, 1.7.1.2 | maker_Scaffold_390-augustus-gene-0.112 | -
nitric oxide, NADPH2:oxygen oxidoreductase | NADPH + 2 Nitric oxide + 2 O2 => H+ + NADP+ + 2 Nitrate | cytosol | 1.14.12.17 | - | -
urea carboxylase, mitochondria | ATP + Bicarbonate + Urea => ADP + Allophanate + 2 H+ + Phosphate | mitochondrion | 6.3.4.6 | augustus_masked_Scaffold_805-abinit-gene-0.15 | -

Genes: genemark_Scaffold_528-abinit-gene-0.9, genemark_Scaffold_888-abinit-gene-0.36, genemark_Scaffold_89-abinit-gene-1.79, augustus_masked_Scaffold_835-abinit-gene-0.5, XM_002505480.1.2, maker_Scaffold_801-augustus-gene-0.50, maker_Scaffold_390-augustus-gene-0.112, maker_Scaffold_390-augustus-gene-0.118, maker_Scaffold_1065-augustus-gene-0.34, augustus_masked_Scaffold_10-abinit-gene-0.1, augustus_masked_Scaffold_116-abinit-gene-0.3, augustus_masked_Scaffold_724-abinit-gene-0.14, augustus_masked_Scaffold_805-abinit-gene-0.15